# Peroxisome - Brachybacterium sp. GU-2
KEGG pathway brac04146
Organism: Brachybacterium sp. GU-2 (Prokaryotes > Bacteria > Actinomycetota > Brachybacterium)
Genes are placed on KEGG's reference pathway by orthology. The organism may not use every step.
Class: Cellular Processes > Transport and catabolism

## Genes
* RBL05_10465: acyl-CoA dehydrogenase [K00232; EC 1.3.3.6]
* RBL05_01455: long-chain fatty acid--CoA ligase [K01897; EC 6.2.1.3]
* RBL05_05340: long-chain fatty acid--CoA ligase [K01897; EC 6.2.1.3]
* nudC (RBL05_03270): (GenBank) NAD(+) diphosphatase [K03426; EC 3.6.1.22]
* RBL05_12620: FAD-binding oxidoreductase [K00803; EC 2.5.1.26]
* RBL05_09770: NADP-dependent isocitrate dehydrogenase [K00031; EC 1.1.1.42]
* RBL05_11695: catalase [K03781; EC 1.11.1.6]
* RBL05_14695: catalase [K03781; EC 1.11.1.6]
* RBL05_08480: superoxide dismutase [K04564; EC 1.15.1.1]
* RBL05_14940: superoxide dismutase [K04564; EC 1.15.1.1]
